EhellemATCC50504 (maureencarey/paradigm): Fatty acid biosynthesis
Organism: an organism or community that the file does not name
3 reactions and 2 genes.
The model file names no subsystems; reactions are grouped by the subsystem or pathway that their identifiers have in BiGG, VMH, KEGG or MetaCyc, so a group may be only a fragment of its pathway.

reaction | equation | compartment | EC | gene rule | PMID
FACOAL182: Fatty acid  CoA ligase  octadecynoate | ATP + Coenzyme A + Octadecadienoate n C182 => AMP + Octadecynoyl CoA n C182CoA + Diphosphate | cytoplasm | - | EHEL_100900-t26_1-p1 | -
KATpc: KATp | 3-Oxoacyl-CoA + Coenzyme A => Acetyl-CoA + Acyl-CoA | cytoplasm | 2.3.1.16 | EHEL_060890-t26_1-p1 | -
ACP1619ZD9DSc: Acyl-[acyl-carrier-protein] delta9-desaturase ((9Z)-n-C16:1) | Oxidized ferredoxin + 4 Nicotinamide adenine dinucleotide phosphate - reduced + O2 + Palmitoyl-ACP (n-C16:0ACP) => Reduced ferredoxin + 2 H2O + Cis-hexadec-9-enoyl-[acyl-carrier protein] (n-C16:1) + 4 Nicotinamide adenine dinucleotide phosphate | cytoplasm | - | - | -

Genes: EHEL_100900-t26_1-p1, EHEL_060890-t26_1-p1